Inositol phosphate metabolism in Escherichia coli DEC9A
Subsystem of AGORA2 Escherichia coli DEC9A, a genome-scale metabolic model of Escherichia coli DEC9A, version 2.01. It holds 9 reactions and 8 genes.

- H2O + 1-phosphatidyl-1D-myo-inositol 3,4-bisphosphate(5-) → 1-phosphatidyl-1D-myo-inositol 3-phosphate(3-) + phosphate in the cytosol. 1-Phosphatidyl-1D-Myo-Inositol-3, 4-Bisphosphate 4-Phosphohydrolase (EC 3.1.3.66), encoded by BF03_RS01045.
- ATP + 1D-myo-inositol 1,4,5-trisphosphate(6-) → ADP + H+ + 1D-myo-inositol 1,3,4,5-tetrakisphosphate(8-) in the cytosol. Inositol-1, 4, 5-Trisphosphate 3-Kinase, encoded by BF03_RS19880 or WP_000570572.1.
- H2O + 1D-myo-inositol 1-phosphate(2-) → myo-inositol + phosphate in the cytosol. Myo-Inositol 1-Phosphatase (EC 3.1.3.25), encoded by BF03_RS10465.
- H2O + 1D-myo-Inositol 3,4-bisphosphate → 1D-myo-inositol 3-phosphate(2-) + phosphate in the cytosol. Inositol-3, 4-Bisphosphate 4-Phosphatase (EC 3.1.3.66), encoded by BF03_RS01045.
- H2O + 1D-myo-inositol 3-phosphate(2-) → myo-inositol + phosphate in the cytosol. Myo-Inositol 3-Phosphatase (EC 3.1.3.25), encoded by BF03_RS10465.
- H2O + 1D-myo-inositol 4-phosphate(2-) → myo-inositol + phosphate in the cytosol. Myo-Inositol 4-Phosphatase (EC 3.1.3.25), encoded by BF03_RS10465.
- H2O + myo-inositol hexakisphosphate(12-) ⇌ myo-inositol 1,3,4,5,6-pentakisphosphate(10-) + phosphate in the cytosol. myo-Inositol-hexakisphosphate 6-phosphohydrolase, encoded by BF03_RS00040 or WP_001132955.1.
- H2O + 1-phosphatidyl-1D-myo-inositol 3,4,5-trisphosphate(7-) ⇌ phosphatidylinositol 4,5-bisphosphate + phosphate in the cytosol. Phosphatidylinositol-3,4,5-trisphosphate 3-phosphohydrolase, encoded by WP_000949112.1.
- ATP + 1-phosphatidyl-1D-myo-inositol 4-phosphate(3-) ⇌ ADP + H+ + phosphatidylinositol 4,5-bisphosphate in the cytosol. ATP:1-phosphatidyl-1D-myo-inositol-4-phosphate 5-phosphotransferase, encoded by WP_000193393.1.